One subsystem of 112904.0 (lanl/friendlyNets), a genome-scale metabolic model of Enterococcus villorum: 4 reactions and 6 genes.
The model file names no subsystems; reactions are grouped by the subsystem or pathway that their identifiers have in BiGG, VMH, KEGG or MetaCyc, so a group may be only a fragment of its pathway.

reaction | equation | compartment | EC | gene rule | PMID
propanoyl-CoA:formate C-propanoyltransferase | CoA + 2-Oxobutyrate <=> Formate + Propionyl-CoA | cytosol | 2.3.1.-, 2.3.1.54 | WP_081184649.1 | -
propanoyl-CoA:phosphate propanoyltransferase | Phosphate + Propionyl-CoA <=> Propionyl phosphate + CoA | cytosol | 2.3.1.-, 2.3.1.222, 2.3.1.8 | WP_010751568.1 | -
glycerone-phosphate phosphate-lyase (methylglyoxal-forming) | Glycerone-phosphate => 2-Oxopropanal + Phosphate | cytosol | 4.2.3.3 | WP_081183180.1 | -
Propane-1,3-diol:NAD+ 1-oxidoreductase | Propanal + NADH + H+ <=> Optal + NAD | cytosol | 1.1.1.1, 1.1.1.202 | WP_081183549.1 or WP_081184189.1 or WP_081183615.1 | -

Genes: WP_081184649.1, WP_081183180.1, WP_010751568.1, WP_081183549.1, WP_081184189.1, WP_081183615.1

Subsystem: Propanoate metabolism